Cardiolipin Biosynthesis CL(a-13:0/18:2(9Z,11Z)/i-22:0/i-22:0) (SMP0043624, PW044528)

Organism: Homo sapiens
Category: Disease

Summary:
Cardiolipin (CL) is an important component of the inner mitochondrial membrane where it constitutes about 20% of the total lipid composition. It is essential for the optimal function of numerous enzymes that are involved in mitochondrial energy metabolism. (Wikipedia) Cardiolipin biosynthesis occurs mainly in the mitochondria, but there also exists an alternative synthesis route for CDP-diacylglycerol that takes place in the endoplasmic reticulum. This second route may supplement this pathway. All membrane-localized enzymes are coloured dark green in the image. First, dihydroxyacetone phosphate (or glycerone phosphate) from glycolysis is used by the cytosolic enzyme glycerol-3-phosphate dehydrogenase [NAD(+)] to synthesize sn-glycerol 3-phosphate. Second, the mitochondrial outer membrane enzyme glycerol-3-phosphate acyltransferase esterifies an acyl-group to the sn-1 position of sn-glycerol 3-phosphate to form 1-acyl-sn-glycerol 3-phosphate (lysophosphatidic acid or LPA). Third, the enzyme 1-acyl-sn-glycerol-3-phosphate acyltransferase converts LPA into phosphatidic acid (PA or 1,2-diacyl-sn-glycerol 3-phosphate) by esterifying an acyl-group to the sn-2 position of the glycerol backbone. PA is then transferred to the inner mitochondrial membrane to continue cardiolipin synthesis. Fourth, magnesium-dependent phosphatidate cytidylyltransferase catalyzes the conversion of PA into CDP-diacylglycerol. Fifth, CDP-diacylglycerol--glycerol-3-phosphate 3-phosphatidyltransferase synthesizes phosphatidylglycerophosphate (PGP). Sixth, phosphatidylglycerophosphatase and protein-tyrosine phosphatase dephosphorylates PGP to form phosphatidylglycerol (PG). Last, cardiolipin synthase catalyzes the synthesis of cardiolipin by transferring a phosphatidyl group from a second CDP-diacylglycerol to PG. It requires a divalent metal cation cofactor. Newly synthesized cardiolipins undergo remodeling, a process carried out by the enzyme tafazzin. A mutated tafazzin gene disrupts this post-synthetic remodeling and causes Barth syndrome (BTHS), an X-linked human disease (PMID: 16973164). BTHS patients seem to lack acyl specificity and consequently, many potential cardiolipin species can exist (PMID: 16226238).

Steps:
1. NADH + Dihydroxyacetone phosphate + Hydrogen Ion => NAD + Glycerol 3-phosphate; catalyst: Glycerol-3-phosphate dehydrogenase [NAD(+)], cytoplasmic (GPD1)
2. Anteisotridecanoyl-CoA + Glycerol 3-phosphate => Coenzyme A + LPA(a-13:0/0:0); catalyst: Glycerol-3-phosphate acyltransferase 1, mitochondrial (GPAM)
3. LPA(a-13:0/0:0) + (9Z,11Z)-Octadecadienoyl-CoA => Coenzyme A + PA(a-13:0/18:2(9Z,11Z)); catalyst: 1-acyl-sn-glycerol-3-phosphate acyltransferase epsilon (AGPAT5)
4. Cytidine triphosphate + PA(a-13:0/18:2(9Z,11Z)) => CDP-DG(a-13:0/18:2(9Z,11Z)) + Pyrophosphate; catalyst: Phosphatidate cytidylyltransferase 2 (CDS2); EC 2.7.7.41
5. CDP-DG(a-13:0/18:2(9Z,11Z)) + Glycerol 3-phosphate => Cytidine monophosphate + PGP(a-13:0/18:2(9Z,11Z)); catalyst: CDP-diacylglycerol--glycerol-3-phosphate 3-phosphatidyltransferase, mitochondrial (PGS1); EC 2.7.8.5
6. Water + PGP(a-13:0/18:2(9Z,11Z)) => PG(a-13:0/18:2(9Z,11Z)) + Phosphate; catalyst: Phosphatidylglycerophosphatase and protein-tyrosine phosphatase 1 (PTPMT1)
7. PG(a-13:0/18:2(9Z,11Z)) + CDP-DG(i-22:0/i-22:0) => Cytidine monophosphate + CL(a-13:0/18:2(9Z,11Z)/i-22:0/i-22:0); catalyst: Cardiolipin synthase (CRLS1)

Linked pathways:
Glycolysis via Dihydroxyacetone phosphate

Proteins:
Phosphatidate cytidylyltransferase 2 (CDS2, O95674); Cardiolipin synthase (CRLS1, Q9UJA2); CDP-diacylglycerol--glycerol-3-phosphate 3-phosphatidyltransferase, mitochondrial (PGS1, Q32NB8); Glycerol-3-phosphate acyltransferase 1, mitochondrial (GPAM, Q9HCL2); Glycerol-3-phosphate dehydrogenase [NAD(+)], cytoplasmic (GPD1, P21695); Phosphatidylglycerophosphatase and protein-tyrosine phosphatase 1 (PTPMT1, Q8WUK0); 1-acyl-sn-glycerol-3-phosphate acyltransferase epsilon (AGPAT5, Q9NUQ2)

Metabolites:
(9Z,11Z)-Octadecadienoyl-CoA; Anteisotridecanoyl-CoA; CDP-DG(a-13:0/18:2(9Z,11Z)); CDP-DG(i-22:0/i-22:0); CL(a-13:0/18:2(9Z,11Z)/i-22:0/i-22:0); Coenzyme A; Cytidine monophosphate; Cytidine triphosphate; Dihydroxyacetone phosphate; Glycerol 3-phosphate; Hydrogen Ion; LPA(a-13:0/0:0); NAD; NADH; PA(a-13:0/18:2(9Z,11Z)); PG(a-13:0/18:2(9Z,11Z)); PGP(a-13:0/18:2(9Z,11Z)); Phosphate; Pyrophosphate; Water

References:
PMID 16678169, PMID 21173190, PMID 22409430, PMID 18238778, PMID 16460752, PMID 24549054, PMID 7772607, PMID 14702039, PMID 17974005